Phosphatidylcholine Biosynthesis PC(22:5(4Z,7Z,10Z,13Z,16Z)/20:3(8Z,11Z,14Z)) (PW132918)

Organism: Mus musculus
Category: Metabolic
Propagated by homology from PW015798

Summary
Phosphatidylcholines (PC) are a class of phospholipids that incorporate a phosphocholine headgroup into a diacylglycerol backbone. They are the most abundant phospholipid in eukaryotic cell membranes and has both structural and signalling roles. In eukaryotes, there exist two phosphatidylcholine biosynthesis pathways: the Kennedy pathway and the methylation pathway. The Kennedy pathway begins with the direct phosphorylation of free choline into phosphocholine followed by conversion into CDP-choline and subsequently phosphatidylcholine. It is the major synthesis route in animals. The methylation pathway involves the 3 successive methylations of phosphatidylethanolamine to form phosphatidylcholine. The first reaction of the Kennedy pathway involves the cytosol-localized enzyme choline/ethanolamine kinase catalyzing the conversion of choline into phosphocholine. Second, choline-phosphate cytidylyltransferase, localized to the endoplasmic reticulum membrane, catalyzes the conversion of phosphocholine to CDP-choline. Last, choline/ethanolaminephosphotransferase catalyzes phosphatidylcholine biosynthesis from CDP-choline. It requires either magnesium or manganese ions as cofactors. A parallel Kennedy pathway forms phosphatidylethanolamine from ethanolamine - the only difference being a different enzyme, ethanolamine-phosphate cytidylyltransferase, catalyzing the second step. Phosphatidylethanolamine is also synthesized from phosphatidylserine in the mitochondrial membrane by phosphatidylserine decarboxylase. Phosphatidylethanolamine funnels into the methylation pathway in which phosphatidylethanolamine N-methyltransferase (PEMT) then catalyzes three sequential N-methylation steps to convert phosphatidylethanolamine to phosphatidylcholine. PEMT uses S-adenosyl-L-methionine as a methyl donor.

Proteins
Ethanolamine-phosphate cytidylyltransferase (Pcyt2, Q922E4); Phosphatidylethanolamine N-methyltransferase (Pemt, Q61907); Phosphatidylethanolamine N-methyltransferase (Pemt, Q8R0I1); Choline-phosphate cytidylyltransferase; Choline/ethanolamine kinase; Choline/EthanolaminePhosphoTransferase

Genes in the diagram
Chka, Cept1

Metabolites
Adenosine diphosphate; Adenosine triphosphate; Carbon dioxide; CDP-Choline; CDP-ethanolamine; Choline; Cytidine monophosphate; Cytidine triphosphate; DG(22:5(4Z,7Z,10Z,13Z,16Z)/20:3(8Z,11Z,14Z)/0:0); Ethanolamine; Hydrogen Ion; O-Phosphoethanolamine; PC(22:5(4Z,7Z,10Z,13Z,16Z)/20:3(8Z,11Z,14Z)); PE(22:5(4Z,7Z,10Z,13Z,16Z)/20:3(8Z,11Z,14Z)); PE-NMe(22:5(4Z,7Z,10Z,13Z,16Z)/20:3(8Z,11Z,14Z)); PE-NMe2(22:5(4Z,7Z,10Z,13Z,16Z)/20:3(8Z,11Z,14Z)); Phosphorylcholine; PS(22:5(4Z,7Z,10Z,13Z,16Z)/20:3(8Z,11Z,14Z)); Pyrophosphate; S-Adenosylhomocysteine; S-Adenosylmethionine

Reactions among these elements
1. Ethanolamine + Adenosine triphosphate => O-Phosphoethanolamine + Adenosine diphosphate + Hydrogen Ion; enzyme: Choline/ethanolamine kinase (Chka)
2. Cytidine triphosphate + O-Phosphoethanolamine => Pyrophosphate + CDP-ethanolamine; enzyme: Ethanolamine-phosphate cytidylyltransferase (Pcyt2)
3. CDP-ethanolamine + DG(22:5(4Z,7Z,10Z,13Z,16Z)/20:3(8Z,11Z,14Z)/0:0) => Cytidine monophosphate + PE(22:5(4Z,7Z,10Z,13Z,16Z)/20:3(8Z,11Z,14Z)); enzyme: Choline/ethanolaminephosphotransferase
4. S-Adenosylmethionine + PE(22:5(4Z,7Z,10Z,13Z,16Z)/20:3(8Z,11Z,14Z)) => S-Adenosylhomocysteine + PE-NMe(22:5(4Z,7Z,10Z,13Z,16Z)/20:3(8Z,11Z,14Z)); enzyme: Phosphatidylethanolamine N-methyltransferase
5. PE-NMe(22:5(4Z,7Z,10Z,13Z,16Z)/20:3(8Z,11Z,14Z)) + S-Adenosylmethionine => PE-NMe2(22:5(4Z,7Z,10Z,13Z,16Z)/20:3(8Z,11Z,14Z)) + S-Adenosylhomocysteine; enzyme: Phosphatidylethanolamine N-methyltransferase
6. S-Adenosylmethionine + PE-NMe2(22:5(4Z,7Z,10Z,13Z,16Z)/20:3(8Z,11Z,14Z)) => S-Adenosylhomocysteine + PC(22:5(4Z,7Z,10Z,13Z,16Z)/20:3(8Z,11Z,14Z)); enzyme: Phosphatidylethanolamine N-methyltransferase
7. Choline + Adenosine triphosphate => Phosphorylcholine + Adenosine diphosphate; enzyme: Choline/ethanolamine kinase (Chka)
8. Phosphorylcholine + Cytidine triphosphate + Hydrogen Ion => CDP-Choline + Pyrophosphate; enzyme: Choline-phosphate cytidylyltransferase (Pcyt1a)
9. CDP-Choline + DG(22:5(4Z,7Z,10Z,13Z,16Z)/20:3(8Z,11Z,14Z)/0:0) => Cytidine monophosphate + Hydrogen Ion + PC(22:5(4Z,7Z,10Z,13Z,16Z)/20:3(8Z,11Z,14Z)); enzyme: Choline/ethanolaminephosphotransferase
10. PS(22:5(4Z,7Z,10Z,13Z,16Z)/20:3(8Z,11Z,14Z)) => PE(22:5(4Z,7Z,10Z,13Z,16Z)/20:3(8Z,11Z,14Z)) + Carbon dioxide; enzyme: Phosphatidylserine decarboxylase